One subsystem of Stanieria-Cyanosphaera (paromita98/RECONSTRUCTION-OF-GENOME-SCALE-METABOLIC-MODEL), a genome-scale metabolic model of Stanieria cyanosphaera: 4 reactions and 2 genes.

- 2 Acetyl-CoA <-> CoA + Acetoacetyl-CoA in the cytosol. Acetyl-CoA:acetyl-CoA C-acetyltransferase (EC 2.3.1.9), encoded by NC_019748_1_4786513_4787691. KEGG R00238; MetaNetX MNXR95194.
- Isopentenyldiphosphate <-> DMAPP in the cytosol. Isopentenyl-diphosphate delta3-delta2-isomerase (EC 5.3.3.2), encoded by NC_019748_1_2074871_2075827. KEGG R01123; MetaNetX MNXR100796.
- Acetyl-CoA + Butyryl-CoA <-> CoA + 3-Oxohexanoyl-CoA in the cytosol. butanoyl-CoA:acetyl-CoA C-butanoyltransferase (EC 2.3.1.9, 2.3.1.16), no gene assigned. KEGG R01177; MetaNetX MNXR95196.
- Isopentenyl phosphate <-> DMAP in the cytosol. Isopentenyl phosphate isomerase (EC 5.3.3.2), encoded by NC_019748_1_2074871_2075827.

Genes: NC_019748_1_4786513_4787691, NC_019748_1_2074871_2075827

Subsystem: mevalonate pathway II (archaea)